One subsystem of SRR9274575.asm1 (Gibbons-Lab/2021_microbiome_course_data), a genome-scale metabolic model of an organism or community that the file does not name: 66 reactions and 12 genes.
The model file names no subsystems; reactions are grouped by the subsystem or pathway that their identifiers have in BiGG, VMH, KEGG or MetaCyc, so a group may be only a fragment of its pathway.

- H2O + Hep 2 enoyl CoA ⇌ 3 Hydroxyheptanoyl CoA in the cytosol. 3 hydroxyacyl CoA dehydratase  3 hydroxyheptanoyl CoA, encoded by k141_14_15.
- 3 Hydroxyheptanoyl CoA + NAD+ → 3 oxoheptanoyl CoA + H+ + NADH in the cytosol. 3 hydroxyacyl CoA dehydrogenase   3 oxoheptaryl CoA, encoded by k141_14_15.
- H2O + Nona 2 enoyl CoA ⇌ 3 Hydroxynonanoyl CoA in the cytosol. 3 hydroxyacyl CoA dehydratase  3 hydroxynonanoyl CoA, encoded by k141_14_15.
- 3 Hydroxynonanoyl CoA + NAD+ → 3 Oxononanoyl CoA + H+ + NADH in the cytosol. 3 hydroxyacyl CoA dehydrogenase  3 oxononaryl CoA, encoded by k141_14_15.
- H2O + Phenyl deca 2 enoyl CoA ⇌ 3 Hydroxyphenyldecanoyl CoA in the cytosol. 3 hydroxyacyl CoA dehydratase  3 hydroxyphenyldecanoyl CoA, encoded by k141_14_15.
- 3 Hydroxyphenyldecanoyl CoA + NAD+ → 3 Oxophenyldecanoyl CoA + H+ + NADH in the cytosol. 3 hydroxyacyl CoA dehydrogenase  3 oxophenydecanoyl CoA, encoded by k141_14_15.
- H2O + Phenyl nona 2 enoyl CoA ⇌ 3 Hydroxyphenylnonanoyl CoA in the cytosol. 3 hydroxyacyl CoA dehydratase  3 hydroxyphenylnonanoyl CoA, encoded by k141_14_15.
- 3 Hydroxyphenylnonanoyl CoA + NAD+ → 3 Oxophenylnonanoyl CoA + H+ + NADH in the cytosol. 3 hydroxyacyl CoA dehydrogenase  3 oxophenynonanoyl CoA, encoded by k141_14_15.
- H2O + Phenyl octa 2 enoyl CoA ⇌ 3 Hydroxyphenyloctanoyl CoA in the cytosol. 3 hydroxyacyl CoA dehydratase  3 hydroxyphenyloctanoyl CoA, encoded by k141_14_15.
- 3 Hydroxyphenyloctanoyl CoA + NAD+ → 3 Oxophenyloctanoyl CoA + H+ + NADH in the cytosol. 3 hydroxyacyl CoA dehydrogenase  3 oxophenyoctanoyl CoA, encoded by k141_14_15.
- H2O + Phenyl hepta 2 enoyl CoA ⇌ 3 Hydroxyphenylheptanoyl CoA in the cytosol. 3 hydroxyacyl CoA dehydratase  3 hydroxyphenylheptanoyl CoA, encoded by k141_14_15.
- 3 Hydroxyphenylheptanoyl CoA + NAD+ → 3 Oxophenylheptanoyl CoA + H+ + NADH in the cytosol. 3 hydroxyacyl CoA dehydrogenase  3 oxophenyheptanoyl CoA, encoded by k141_14_15.
- H2O + Phenyl hexa 2 enoyl CoA ⇌ 3 Hydroxyphenylhexanoyl CoA in the cytosol. 3 hydroxyacyl CoA dehydratase  3 hydroxyphenylhexanoyl CoA, encoded by k141_14_15.
- 3 Hydroxyphenylhexanoyl CoA + NAD+ → 3 Oxophenylhexanoyl CoA + H+ + NADH in the cytosol. 3 hydroxyacyl CoA dehydrogenase  3 oxophenyhexanoyl CoA, encoded by k141_14_15.
- H2O + Phenyl pent 2 enoyl CoA ⇌ 3 Hydroxyphenylpentanoyl CoA in the cytosol. 3 hydroxyacyl CoA dehydratase  3 hydroxyphenylpentanoyl CoA, encoded by k141_14_15.
- 3 Hydroxyphenylpentanoyl CoA + NAD+ → 3 Oxophenylpentanoyl CoA + H+ + NADH in the cytosol. 3 hydroxyacyl CoA dehydrogenase  3 oxophenypentanoyl CoA, encoded by k141_14_15.
- H2O + 4 Phenyl but 2 enoyl CoA ⇌ 3 Hydroxyphenylbutanoyl CoA in the cytosol. 3 hydroxyacyl CoA dehydratase  3 hydroxyphenylbutyryl CoA, encoded by k141_14_15.
- 3 Hydroxyphenylbutanoyl CoA + NAD+ → 3 Oxophenylbutanoyl CoA + H+ + NADH in the cytosol. 3 hydroxyacyl CoA dehydrogenase  3 oxophenybutyryl CoA, encoded by k141_14_15.
- 6 acetylthiohex 2 enoyl CoA + H2O ⇌ 3 Hydroxy 6 acetylthiohexanoyl CoA in the cytosol. 3 hydroxyacyl CoA dehydratase  3 hydroxy 6 acetylthiohexanoyl CoA, encoded by k141_14_15.
- 3 Hydroxy 6 acetylthiohexanoyl CoA + NAD+ → 3 Oxo 6 acetylthiohexanoyl CoA + H+ + NADH in the cytosol. 3 hydroxyacyl CoA dehydrogenase  3 oxo 6acetylthiohexanoyl CoA, encoded by k141_14_15.
- S 3 hydroxy 7Z tetradecenyl CoA ⇌ H2O + Trans cis tetradeca 2 7 dienoyl CoA in the cytosol. 3 hydroxyacyl CoA dehydratase  3 hydroxy  7Z  tetradecenyl CoA, encoded by k141_14_15.
- FAD + Tetradecenoyl-CoA (n-C14:1CoA) ⇌ FADH2 + Trans cis tetradeca 2 7 dienoyl CoA in the cytosol. Acyl CoA dehydrogenase  cis tetradec 7 enoyl CoA, no gene assigned.
- S 3 hydroxy 5Z dodedecenyl CoA ⇌ Trans cis dodedeca 2 5 dienoyl CoA + H2O in the cytosol. 3 hydroxyacyl CoA dehydratase  3 hydroxy  5Z  dodedecenyl CoA, encoded by k141_14_15.
- Cis dodedec 5 enoyl CoA + FAD + H+ ⇌ Trans cis dodedeca 2 5 dienoyl CoA + FADH2 in the cytosol. Acyl CoA dehydrogenase  cis dodedec 5 enoyl CoA  C121d5, no gene assigned.
- 3-hydroxy-(5Z)-dodecenoyl-CoA ⇌ H2O + Trans cis tetradeca 2 5 dienoyl CoA in the cytosol. 3 hydroxyacyl CoA dehydratase  3 hydroxy  5Z  tetradecenyl CoA, encoded by k141_14_15.
- S 3 hydroxy 5Z 8Z tetradecedienyl CoA ⇌ H2O + Trans cis cis tetradec 2 5 8 trienoyl CoA in the cytosol. 3 hydroxyacyl CoA dehydratase  3 hydroxy  5Z 8Z  tetradec dienyl CoA, encoded by k141_14_15.
- S 3 hydroxy 6Z dodedecenyl CoA ⇌ Trans cis dodedec 2 6 dienoyl CoA + H2O in the cytosol. 3 hydroxyacyl CoA dehydratase  3 hydroxy  6Z  dodedecenyl CoA, encoded by k141_14_15.
- 3 Hydroxy 4Z decenoyl CoA ⇌ 2 trans 4 cis decadienoyl CoA + H2O in the cytosol. 3 hydroxyacyl CoA dehydratase  3 hydroxy  4Z  decenyl CoA, encoded by k141_14_15.
- 2 trans 4 cis decadienoyl CoA + H+ + NADPH → Trans-Dec-2-enoyl-CoA + NADP+ in the cytosol. 2 4 dienoyl CoA reductase, encoded by k141_21_35.
- 4 cis decenoyl CoA + FAD + 2 H+ ⇌ 2 trans 4 cis decadienoyl CoA + FADH2 in the cytosol. Acyl CoA dehydrogenase  4 cis decenoyl CoA, no gene assigned.
- H2O + Linoleic coenzyme A → CoA + H+ + Linoleic acid (all cis C18:2) n-6 in the cytosol. Linoleoyl-CoA hydrolase (18:2(9Z,12Z)) (EC 3.1.2.2), encoded by k141_19_82. Rhea 40143, 40144; KEGG R08177; MetaNetX MNXR99136.
- ATP + CoA + Tetradecenoate (n-C14:1) → AMP + Diphosphate + Tetradecenoyl-CoA (n-C14:1CoA) in the cytosol. Fatty acid  CoA ligase  tetradecenoate (EC 6.2.1.3), encoded by k141_10_18 or k141_19_15 or k141_32_11 or k141_39_45 or k141_65_49. MetaNetX MNXR99148.
- ATP + CoA + Hexanoate (n-C6:0) → AMP + Hexanoyl-CoA (n-C6:0CoA) + Diphosphate in the cytosol. Fatty acid  CoA ligase  hexanoate, no gene assigned.
- S 3 hydroxy 7Z tetradecenyl CoA + NAD+ → 3 oxo 7Z tetradecenyl CoA + H+ + NADH in the cytosol. 3 hydroxyacyl CoA dehydrogenase  3 oxo  7Z  tetradecenyl CoA, encoded by k141_14_15.
- 3 oxo 7Z tetradecenyl CoA + CoA → Acetyl-CoA + Cis dodedec 5 enoyl CoA in the cytosol. Acetyl CoA C acyltransferase  cis dodedec 5 enoyl CoA  C121d5, no gene assigned.
- Acetyl-CoA + 8 H+ + 3 Malonyl CoA + 6 NADPH → 3 CO2 + 4 CoA + 2 H2O + 6 NADP+ + Octanoate (n-C8:0) in the cytosol. Fatty acid synthase  n C80   lumped reaction (EC 2.3.1.85), encoded by k141_0_9 or (k141_0_9 and k141_52_40). MetaNetX MNXR99416.
- 3 H+ + Malonyl CoA + 2 NADPH + Octanoate (n-C8:0) → CO2 + CoA + Decanoate (n-C10:0) + H2O + 2 NADP+ in the cytosol. Fatty acid synthase  n C100 (EC 2.3.1.85), encoded by k141_0_9 or (k141_0_9 and k141_52_40). MetaNetX MNXR99382.
- Decanoate (n-C10:0) + 3 H+ + Malonyl CoA + 2 NADPH → CO2 + CoA + Dodecanoate (n-C12:0) + H2O + 2 NADP+ in the cytosol. Fatty acid synthase  n C120 (EC 2.3.1.85), encoded by k141_0_9 or (k141_0_9 and k141_52_40). MetaNetX MNXR99386.
- Dodecanoate (n-C12:0) + 3 H+ + Malonyl CoA + 2 NADPH → CO2 + CoA + H2O + 2 NADP+ + Tetradecanoate (n-C14:0) in the cytosol. Fatty acid synthase  n C140 (EC 2.3.1.85), encoded by k141_0_9 or (k141_0_9 and k141_52_40). MetaNetX MNXR99390.
- ATP + 7 CoA + 6 FAD + 6 H2O + 6 NAD+ + Tetradecanoate (n-C14:0) → 7 Acetyl-CoA + AMP + 6 FADH2 + 6 H+ + 6 NADH + Diphosphate in the cytosol. Fatty acid oxidation (tetradecanoate), encoded by k141_14_15. MetaNetX MNXR99245.
- 3 H+ + Malonyl CoA + 2 NADPH + Tetradecanoate (n-C14:0) → CO2 + CoA + H2O + Hexadecanoate (n-C16:0) + 2 NADP+ in the cytosol. Fatty acid synthase  n C160 (EC 2.3.1.85), encoded by k141_0_9 or (k141_0_9 and k141_52_40). MetaNetX MNXR99396.
- ATP + 8 CoA + 7 FAD + 7 H2O + Hexadecanoate (n-C16:0) + 7 NAD+ → 8 Acetyl-CoA + AMP + 7 FADH2 + 7 H+ + 7 NADH + Diphosphate in the cytosol. Fatty acid oxidation (n-C16:0), encoded by k141_14_15. MetaNetX MNXR99257.
- 3 H+ + Hexadecanoate (n-C16:0) + Malonyl CoA + 2 NADPH → CO2 + CoA + H2O + 2 NADP+ + Octadecanoate (n-C18:0) in the cytosol. Fatty acid synthase  n C180 (EC 2.3.1.85), encoded by k141_0_9 or (k141_0_9 and k141_52_40). MetaNetX MNXR99402.
- ATP + 9 CoA + 8 FAD + 8 H2O + 8 NAD+ + Octadecanoate (n-C18:0) → 9 Acetyl-CoA + AMP + 8 FADH2 + 8 H+ + 8 NADH + Diphosphate in the cytosol. Fatty acid oxidation (octadecanoate), encoded by k141_14_15. MetaNetX MNXR99259.
- 4 H+ + Hexadecanoate (n-C16:0) + Malonyl CoA + 3 NADPH + O2 → CO2 + CoA + 3 H2O + 3 NADP+ + Octadecenoate (n-C18:1) in the cytosol. Fatty acid synthase  n C181, encoded by k141_0_9 and k141_52_40. MetaNetX MNXR99406.
- ATP + 9 CoA + 7 FAD + 8 H2O + 8 NAD+ + Octadecenoate (n-C18:1) → 9 Acetyl-CoA + AMP + 7 FADH2 + 8 H+ + 8 NADH + Diphosphate in the cytosol. FAO10, encoded by k141_14_15. MetaNetX MNXR99246.
- 4 H+ + Malonyl CoA + 3 NADPH + O2 + Tetradecanoate (n-C14:0) → CO2 + CoA + 3 H2O + Hexadecenoate (n-C16:1) + 3 NADP+ in the cytosol. Fatty acid synthase  n C161, encoded by k141_0_9 and k141_52_40. MetaNetX MNXR99400.
- ATP + 8 CoA + 6 FAD + 7 H2O + Hexadecenoate (n-C16:1) + 7 NAD+ → 8 Acetyl-CoA + AMP + 6 FADH2 + 7 H+ + 7 NADH + Diphosphate in the cytosol. FAO11, encoded by k141_14_15. MetaNetX MNXR99247.
- ATP + CoA + Dodecanoate (n-C12:0) → AMP + Dodecanoyl-CoA (n-C12:0CoA) + Diphosphate in the cytosol. Long-Chain-Fatty-Acid Coenzyme A Ligase, encoded by k141_10_18 or k141_19_15 or k141_32_11 or k141_39_45 or k141_65_49.
- S 3 hydroxy 5Z dodedecenyl CoA + NAD+ → 3 oxo 5Z dodedecenyl CoA + H+ + NADH in the cytosol. 3 hydroxyacyl CoA dehydrogenase  3 oxo  5Z  dodedecenyl CoA, encoded by k141_14_15.
- 3 oxo 5Z dodedecenyl CoA + CoA → Acetyl-CoA + 1-decanoyl-CoA in the cytosol. Acetyl CoA C acyltransferase  cis dec 3 enoyl CoA  C101d3, no gene assigned.
- 1-decanoyl-CoA → Trans-Dec-2-enoyl-CoA + H+ in the cytosol. Decenyl coa cis trans isomerization  cis dec 3 enoyl CoA, encoded by k141_14_15.
- 3-hydroxy-(5Z)-dodecenoyl-CoA + NAD+ → 3 oxo 5Z tetradecenyl CoA + H+ + NADH in the cytosol. 3 hydroxyacyl CoA dehydrogenase  3 oxo  5Z  tetradecenyl CoA, encoded by k141_14_15.
- S 3 hydroxy 5Z 8Z tetradecedienyl CoA + NAD+ → 3 oxo 5Z 8Z tetradec dienyl CoA + H+ + NADH in the cytosol. 3 hydroxyacyl CoA dehydrogenase  3 oxo  5Z 8Z  tetradec dienyl CoA, encoded by k141_14_15.
- 3 oxo 5Z 8Z tetradec dienyl CoA + CoA → Acetyl-CoA + Cis cis dodedec 3 6 dienoyl CoA in the cytosol. Acetyl CoA C acyltransferase  cis cis dodedec 3 6 dienoyl CoA, no gene assigned.
- Cis cis dodedec 3 6 dienoyl CoA → Trans cis dodedec 2 6 dienoyl CoA in the cytosol. Cis trans isomerization  cis trans isomerization  3Z 6Z dodec dienoyl CoA, encoded by k141_14_15.
- S 3 hydroxy 6Z dodedecenyl CoA + NAD+ → 3 oxo 6Z dodedecenyl CoA + H+ + NADH in the cytosol. 3 hydroxyacyl CoA dehydrogenase  3 oxo  6Z  dodedecenyl CoA, encoded by k141_14_15.
- 3 oxo 6Z dodedecenyl CoA + CoA → Acetyl-CoA + 4 cis decenoyl CoA in the cytosol. Acetyl CoA C acyltransferase  4 cis decenoyl CoA, no gene assigned.
- 3 Hydroxy 4Z decenoyl CoA + NAD+ → 3 oxo 4Z decenoyl CoA + H+ + NADH in the cytosol. 3 hydroxyacyl CoA dehydrogenase  3 oxo  4Z  decenyl CoA, encoded by k141_14_15.
- H2O + Vaccenyl coenzyme A → CoA + H+ + Vaccenic acid in the cytosol. Palmitoyl Coenzyme A Hydrolase, encoded by k141_19_82.
- H+ + Malonyl CoA → Acetyl-CoA + CO2 in the cytosol. Malonyl-CoA Decarboxylase cytoplasmic (EC 4.1.1.9), encoded by k141_0_7 and k141_0_8. Rhea 18781, 18782; KEGG R00233; MetaNetX MNXR101412.
- H2O + Phosphatidyl 1D myo inositol → 1,2-Diacyl-sn-glycerol (dihexadecanoyl, n-C16:0) + H+ + 1D-myo-Inositol 1-phosphate in the cytosol. PLCD, no gene assigned. MetaNetX MNXR102900.
- H2O + Pentanoyl-CoA → CoA + H+ + Pentanoate in the cytosol. Fatty acid CoA thioesterase  pentanoate, encoded by k141_19_82.
- ATP + CoA + Pentanoate → AMP + Diphosphate + Pentanoyl-CoA in the cytosol. Fatty acid  CoA ligase  pentanoate, no gene assigned.
- H2O + Heptanoyl-COA → CoA + H+ + Heptanoate in the cytosol. Fatty acid CoA thioesterase  heptanoate, encoded by k141_19_82.
- ATP + CoA + Heptanoate → AMP + Heptanoyl-COA + Diphosphate in the cytosol. Acyl-CoA synthetase (7:0), encoded by k141_10_18.

Subsystem: Fatty Acid Metabolism